A KEGG organism pathway
Organism: Alteromonas mediterranea MED64 (Prokaryotes > Bacteria > other Gammaproteobacteria > Alteromonas)
The steps and any description are KEGG's general ones. This genome's genes are matched to them by orthology.

Genes
I533_06135: endonuclease III/Nth [K10773; EC 3.2.2.-, 4.2.99.18]
I533_14525: uracil-DNA glycosylase [K03648; EC 3.2.2.27]
I533_01290: A/G-specific adenine glycosylase [K03575; EC 3.2.2.31]
I533_00265: formamidopyrimidine/5-formyluracil/5-hydroxymethyluracil DNA glycosylase [K10563; EC 3.2.2.23, 4.2.99.18]
I533_18235: ada regulatory protein [K13529; EC 3.2.2.21]
I533_00040: 3-methyl-adenine DNA glycosylase I [K01246; EC 3.2.2.20]
I533_07970: exodeoxyribonuclease III [K01142; EC 3.1.11.2]
I533_00070: DNA polymerase I [K02335; EC 2.7.7.7]
I533_03550: single-stranded-DNA-specific exonuclease RecJ [K07462; EC 3.1.-.-]
I533_09360: NAD-dependent DNA ligase [K01972; EC 6.5.1.2]

This pathway is Base excision repair - Alteromonas mediterranea MED64.
KEGG pathway amag03410
Class: Genetic Information Processing > Replication and repair
